Pathway: Metabolic pathways - Chelonoidis abingdonii (Abingdon island giant tortoise) (part 6 of 15)
KEGG pathway cabi01100
Organism: Chelonoidis abingdonii (Abingdon island giant tortoise) (Eukaryotes > Animals > Reptiles > Testudines)
Genes are placed on KEGG's reference pathway by orthology. The organism may not use every step.

[Glycosaminoglycan biosynthesis, heparan sulfate backbone (module M00059, complete in this genome)]
Step 3: (Gal)2 (GlcA)2 (GlcNAc)1 (Xyl)1 (Ser)1 <=> (Gal)2 (GlcA)2 (GlcNAc)2 (Xyl)1 (Ser)1. UDP-N-acetyl-D-glucosamine + G00163 <=> UDP + G00164 (R05936, EC 2.4.1.224). Catalysed by alpha-1,4-N-acetylglucosaminyltransferase EXTL3: EXTL3.

[Creatine pathway (module M00047, complete in this genome)]
Step 1: L-Arginine <=> Guanidinoacetate. L-Arginine + Glycine <=> L-Ornithine + Guanidinoacetate (R00565, EC 2.1.4.1). Catalysed by glycine amidinotransferase: GATM (116830926).
Step 2: Guanidinoacetate <=> Creatine. S-Adenosyl-L-methionine + Guanidinoacetate <=> S-Adenosyl-L-homocysteine + Creatine (R01883, EC 2.1.1.2). Catalysed by guanidinoacetate N-methyltransferase: GAMT (116831036).
Step 3: Creatine <=> Phosphocreatine. ATP + Creatine <=> ADP + Phosphocreatine (R01881, EC 2.7.3.2). Catalysed by creatine kinase: CKB (116819659), CKMT2 (116832860), CKMT1B (116833070); creatine kinase M-type: CKM (116835318).
Step 4: Phosphocreatine <=> Creatinine. Phosphocreatine <=> Creatinine + Orthophosphate (R07420). Non-enzymatic.

[Proline biosynthesis, glutamate => proline (module M00015, complete in this genome)]
Step 1: L-Glutamate <=> L-Glutamyl 5-phosphate. ATP + L-Glutamate <=> ADP + L-Glutamyl 5-phosphate (R00239, EC 2.7.2.11). Catalysed by delta-1-pyrroline-5-carboxylate synthetase: ALDH18A1 (116823132).
Step 2: L-Glutamyl 5-phosphate <=> L-Glutamate 5-semialdehyde. L-Glutamate 5-semialdehyde + Orthophosphate + NADP+ <=> L-Glutamyl 5-phosphate + NADPH + H+ (R03313, EC 1.2.1.41). Catalysed by delta-1-pyrroline-5-carboxylate synthetase: ALDH18A1.
Step 3: L-Glutamate 5-semialdehyde <=> (S)-1-Pyrroline-5-carboxylate. L-Glutamate 5-semialdehyde <=> (S)-1-Pyrroline-5-carboxylate + H2O (R03314). Non-enzymatic.
Step 4: (S)-1-Pyrroline-5-carboxylate <=> L-Proline. Reaction R01251 (PYCR1, PYCR3), as in step 3 of module M00972.

[Acylglycerol degradation (module M00098, complete in this genome)]
Step 1: Triacylglycerol <=> 1,2-Diacyl-sn-glycerol. Triacylglycerol + H2O <=> 1,2-Diacyl-sn-glycerol + Fatty acid (R02250, EC 3.1.1.3). Catalysed by bile salt-stimulated lipase: CEL (116824061); pancreatic triacylglycerol lipase: 116814995; pancreatic lipase-related protein 3: 116814996; patatin-like phospholipase domain-containing protein 2: 116825742, PNPLA2 (116838665); hepatic triacylglycerol lipase: LIPC (116821169); endothelial lipase: LIPG (116831589).
Step 2: 1,2-Diacyl-sn-glycerol <=> 1-Acylglycerol. 1,2-Diacyl-sn-glycerol + H2O <=> 1-Acylglycerol + Fatty acid (R02687, EC 3.1.1.3). Catalysed by bile salt-stimulated lipase: CEL; pancreatic triacylglycerol lipase: 116814995; pancreatic lipase-related protein 3: 116814996; patatin-like phospholipase domain-containing protein 2: 116825742, PNPLA2; hepatic triacylglycerol lipase: LIPC; endothelial lipase: LIPG.
Step 3: 1-Acylglycerol <=> Glycerol. 1-Acylglycerol + H2O <=> Glycerol + Fatty acid (R01351, EC 3.1.1.23). Catalysed by acylglycerol lipase: MGLL (116837889); abhydrolase domain-containing protein 16A: ABHD16A (116821083).

[Propanoyl-CoA metabolism, propanoyl-CoA => succinyl-CoA (module M00741, complete in this genome)]
Step 1: Propanoyl-CoA <=> (S)-Methylmalonyl-CoA. ATP + Propanoyl-CoA + HCO3- <=> ADP + Orthophosphate + (S)-Methylmalonyl-CoA (R01859, EC 6.4.1.3). Catalysed by propionyl-CoA carboxylase alpha subunit: PCCA (116830439); propionyl-CoA carboxylase beta subunit: PCCB (116823882).
Step 2: (S)-Methylmalonyl-CoA <=> (R)-Methylmalonyl-CoA. (R)-Methylmalonyl-CoA <=> (S)-Methylmalonyl-CoA (R02765, EC 5.1.99.1). Catalysed by methylmalonyl-CoA/ethylmalonyl-CoA epimerase: MCEE (116822293).
Step 3: (R)-Methylmalonyl-CoA <=> Succinyl-CoA (R00833, EC 5.4.99.2). Catalysed by methylmalonyl-CoA mutase: MMUT (116837550).

[Betaine biosynthesis, choline => betaine (module M00555, complete in this genome)]
Step 1: Choline <=> Betaine aldehyde. Choline + Acceptor <=> Betaine aldehyde + Reduced acceptor (R01025, EC 1.1.99.1). Catalysed by choline dehydrogenase: CHDH (116833082).
Step 2: Betaine aldehyde <=> Betaine. Betaine aldehyde + NAD+ + H2O <=> Betaine + NADH + 2 H+ (R02565, EC 1.2.1.8). Catalysed by aldehyde dehydrogenase family 7 member A1: ALDH7A1. Alternatively: Betaine aldehyde + NADP+ + H2O <=> Betaine + NADPH + 2 H+ (R02566, EC 1.2.1.8). Catalysed by aldehyde dehydrogenase family 7 member A1: ALDH7A1.

[Glycosphingolipid biosynthesis, ganglio series, LacCer => GT3 (module M00069, complete in this genome)]
Step 1: Lactosylceramide <=> GM3. CMP-N-acetylneuraminate + Lactosylceramide <=> CMP + GM3 (R05937, EC 2.4.3.9). Catalysed by lactosylceramide alpha-2,3-sialyltransferase (sialyltransferase 9): ST3GAL5 (116829575).
Step 2: GM3 <=> GD3. CMP-N-acetylneuraminate + GM3 <=> CMP + GD3 (R05940, EC 2.4.3.8). Catalysed by alpha-N-acetylneuraminate alpha-2,8-sialyltransferase (sialyltransferase 8A): ST8SIA1 (116835477).
Step 3: GD3 <=> GT3. CMP-N-acetylneuraminate + GD3 <=> CMP + GT3 (R05947, EC 2.4.3.8). Catalysed by alpha-N-acetyl-neuraminate alpha-2,8-sialyltransferase (sialyltransferase 8E): ST8SIA5 (116835558); alpha-N-acetylneuraminate alpha-2,8-sialyltransferase (sialyltransferase 8A): ST8SIA1.

[Phosphatidylcholine (PC) biosynthesis, choline => PC (module M00090, complete in this genome)]
Step 1: Choline <=> Choline phosphate. ATP + Choline <=> ADP + Choline phosphate (R01021, EC 2.7.1.32). Catalysed by choline/ethanolamine kinase: 116827285, CHKA (116837281).
Step 2: Choline phosphate <=> CDP-choline. CTP + Choline phosphate <=> Diphosphate + CDP-choline (R01890, EC 2.7.7.15). Catalysed by choline-phosphate cytidylyltransferase: PCYT1B (116820151), PCYT1A (116823015).
Step 3: CDP-choline <=> Phosphatidylcholine. CDP-choline + 1,2-Diacyl-sn-glycerol <=> CMP + Phosphatidylcholine (R01321, EC 2.7.8.2). Catalysed by diacylglycerol cholinephosphotransferase: CHPT1 (116825728); choline/ethanolamine phosphotransferase: CEPT1 (116837302).

[Phosphatidylcholine (PC) biosynthesis, PE => PC (module M00091, complete in this genome)]
Step 1: Phosphatidylethanolamine <=> Phosphatidyl-N-methylethanolamine. S-Adenosyl-L-methionine + Phosphatidylethanolamine <=> S-Adenosyl-L-homocysteine + Phosphatidyl-N-methylethanolamine (R02056, EC 2.1.1.17). Catalysed by phosphatidylethanolamine/phosphatidyl-N-methylethanolamine N-methyltransferase: PEMT (116814857).
Step 2: Phosphatidyl-N-methylethanolamine <=> Phosphatidyl-N-dimethylethanolamine. S-Adenosyl-L-methionine + Phosphatidyl-N-methylethanolamine <=> S-Adenosyl-L-homocysteine + Phosphatidyl-N-dimethylethanolamine (R03424, EC 2.1.1.71). Catalysed by phosphatidylethanolamine/phosphatidyl-N-methylethanolamine N-methyltransferase: PEMT.
Step 3: Phosphatidyl-N-dimethylethanolamine <=> Phosphatidylcholine. S-Adenosyl-L-methionine + Phosphatidyl-N-dimethylethanolamine <=> S-Adenosyl-L-homocysteine + Phosphatidylcholine (R01320, EC 2.1.1.71). Catalysed by phosphatidylethanolamine/phosphatidyl-N-methylethanolamine N-methyltransferase: PEMT.

[Phosphatidylethanolamine (PE) biosynthesis, ethanolamine => PE (module M00092, complete in this genome)]
Step 1: Ethanolamine <=> Ethanolamine phosphate. ATP + Ethanolamine <=> ADP + Ethanolamine phosphate (R01468, EC 2.7.1.82). Catalysed by ethanolamine kinase: ETNK2 (116827915), ETNK1 (116835480); choline/ethanolamine kinase: 116827285, CHKA.
Step 2: Ethanolamine phosphate <=> CDP-ethanolamine. CTP + Ethanolamine phosphate <=> Diphosphate + CDP-ethanolamine (R02038, EC 2.7.7.14). Catalysed by ethanolamine-phosphate cytidylyltransferase: 116815835.
Step 3: CDP-ethanolamine <=> Phosphatidylethanolamine. CDP-ethanolamine + 1,2-Diacyl-sn-glycerol <=> CMP + Phosphatidylethanolamine (R02057, EC 2.7.8.1). Catalysed by ethanolaminephosphotransferase: SELENOI (116835640); choline/ethanolamine phosphotransferase: CEPT1.

[Glycogen biosynthesis, glucose-1P => glycogen/starch (module M00854, complete in this genome)]
Step 1: D-Glucose 1-phosphate <=> UDP-glucose. Reaction R00289 (UGP2), as in step 1 of module M00129.
Step 2: UDP-glucose <=> Amylose. UDP-glucose + Amylose <=> UDP + Amylose (R00292, EC 2.4.1.11). Catalysed by glycogen synthase: GYS2 (116830338), GYS1 (116840068); glycogenin: GYG2 (116820848), GYG1 (116839930).
Step 3: From the substrate of step 1: D-Glucose 1-phosphate <=> ADP-glucose. Reaction R00948. No gene is listed for this step.
Step 4: ADP-glucose <=> Amylose. Reaction R02421. No gene is listed for this step.
Step 5: Amylose <=> Starch (R02110, EC 2.4.1.18). Catalysed by 1,4-alpha-glucan branching enzyme: GBE1 (116823762).

[Betaine metabolism, animals, betaine => glycine (module M00974, complete in this genome)]
Step 1: Betaine <=> N,N-Dimethylglycine. Betaine + L-Homocysteine <=> N,N-Dimethylglycine + L-Methionine (R02821, EC 2.1.1.5). Catalysed by betaine-homocysteine S-methyltransferase: 116823758.
Step 2: N,N-Dimethylglycine <=> Sarcosine. N,N-Dimethylglycine + Tetrahydrofolate + Electron-transferring flavoprotein <=> Sarcosine + 5,10-Methylenetetrahydrofolate + Reduced electron-transferring flavoprotein (R01565, EC 1.5.8.4). Catalysed by dimethylglycine dehydrogenase: DMGDH (116821376), 116823757.
Step 3: Sarcosine <=> Glycine. Sarcosine + Tetrahydrofolate + Electron-transferring flavoprotein <=> Glycine + 5,10-Methylenetetrahydrofolate + Reduced electron-transferring flavoprotein (R00611, EC 1.5.8.3). Catalysed by sarcosine dehydrogenase: SARDH (116817467).

[GDP-Man biosynthesis, Man => GDP-Man (module M01015, complete in this genome)]
Step 1: D-Mannose <=> D-Mannose 6-phosphate. ATP + D-Mannose <=> ADP + D-Mannose 6-phosphate (R01326, EC 2.7.1.1). Catalysed by hexokinase: HK2, HK3, 116823553, HK1, HKDC1.
Step 2: D-Mannose 6-phosphate <=> D-Mannose 1-phosphate (R01818, EC 5.4.2.8). Catalysed by phosphomannomutase: PMM2 (116818286), PMM1 (116828813).
Step 3: D-Mannose 1-phosphate <=> GDP-mannose. GTP + D-Mannose 1-phosphate <=> Diphosphate + GDP-mannose (R00885, EC 2.7.7.13). Catalysed by mannose-1-phosphate guanylyltransferase: GMPPB (116816499), GMPPA (116829485).

[GABA biosynthesis, eukaryotes, putrescine => GABA (module M00135, complete in this genome)]
Step 1: Putrescine <=> N-Acetylputrescine. Reaction R01156. No gene is listed for this step.
Step 2: N-Acetylputrescine <=> N4-Acetylaminobutanal. N-Acetylputrescine + H2O + Oxygen <=> N4-Acetylaminobutanal + Ammonia + Hydrogen peroxide (R04025, EC 1.4.3.4). Catalysed by monoamine oxidase: MAOB (116833977), 116833984.
Step 3: N4-Acetylaminobutanal <=> 4-Acetamidobutanoate. N4-Acetylaminobutanal + NAD+ + H2O <=> 4-Acetamidobutanoate + NADH + H+ (R05050, EC 1.2.1.3). Catalysed by aldehyde dehydrogenase (NAD+): ALDH3A2 (116827924), ALDH2 (116836705), ALDH16A1 (116840049); aldehyde dehydrogenase family 9 member A1: ALDH9A1 (116839902); aldehyde dehydrogenase family 7 member A1: ALDH7A1.
Step 4: 4-Acetamidobutanoate <=> 4-Aminobutanoate. Reaction R01987. No gene is listed for this step.

[Lactosylceramide biosynthesis (module M00066, complete in this genome)]
Step 1: N-Acylsphingosine <=> Glucosylceramide. UDP-glucose + N-Acylsphingosine <=> UDP + Glucosylceramide (R01497, EC 2.4.1.80). Catalysed by ceramide glucosyltransferase: UGCG (116815323).
Step 2: Glucosylceramide <=> Lactosylceramide. Glucosylceramide + UDP-alpha-D-galactose <=> Lactosylceramide + UDP (R03354, EC 2.4.1.274). Catalysed by beta-1,4-galactosyltransferase 6: B4GALT6 (116827623); beta-1,4-galactosyltransferase 5: B4GALT5 (116838657).

[Glutathione biosynthesis, glutamate => glutathione (module M00118, complete in this genome)]
Step 1: L-Glutamate <=> gamma-L-Glutamyl-L-cysteine. ATP + L-Glutamate + L-Cysteine <=> ADP + Orthophosphate + gamma-L-Glutamyl-L-cysteine (R00894, EC 6.3.2.2). Catalysed by glutamate---cysteine ligase catalytic subunit: GCLC (116815559); glutamate---cysteine ligase regulatory subunit: GCLM (116820506).
Step 2: gamma-L-Glutamyl-L-cysteine <=> Glutathione. ATP + gamma-L-Glutamyl-L-cysteine + Glycine <=> ADP + Orthophosphate + Glutathione (R00497, EC 6.3.2.3). Catalysed by glutathione synthase: GSS (116830074).

[Cholecalciferol biosynthesis (module M00103, complete in this genome)]
Step 1: 7-Dehydrocholesterol <=> Vitamin D3. 7-Dehydrocholesterol + hn <=> Vitamin D3 (R03311). Non-enzymatic.
Step 2: Vitamin D3 <=> Calcidiol. Calcidiol + [Oxidized NADPH---hemoprotein reductase] + H2O <=> Vitamin D3 + [Reduced NADPH---hemoprotein reductase] + Oxygen (R03611, EC 1.14.14.24). Catalysed by vitamin D 25-hydroxylase: CYP2R1 (116829045).
Step 3: Calcidiol <=> Calcitriol. Calcidiol + 2 Reduced adrenal ferredoxin + 2 H+ + Oxygen <=> Calcitriol + Oxidized adrenal ferredoxin + H2O (R03610, EC 1.14.15.18). Catalysed by calcidiol 1-monooxygenase (25-hydroxyvitamin D3 1alpha-hydroxylase): CYP27B1 (116828443).

[Sphingosine degradation (module M00100, complete in this genome)]
Step 1: Sphingosine <=> Sphingosine 1-phosphate. Sphingosine + ATP <=> Sphingosine 1-phosphate + ADP (R01926, EC 2.7.1.91). Catalysed by sphingosine kinase: SPHK1 (116832231), SPHK2 (116832362).
Step 2: Sphingosine 1-phosphate <=> Ethanolamine phosphate. Sphingosine 1-phosphate <=> Ethanolamine phosphate + Hexadecenal (R06516, EC 4.1.2.27). Catalysed by sphinganine-1-phosphate aldolase: SGPL1 (116826182).

[Glycosphingolipid biosynthesis, globo-series, LacCer => Gb4Cer (module M00068, complete in this genome)]
Step 1: Lactosylceramide <=> Globotriaosylceramide. UDP-D-galactose + Lactosylceramide <=> UDP + Globotriaosylceramide (R05960, EC 2.4.1.228). Catalysed by lactosylceramide 4-alpha-galactosyltransferase: A4GALT (116822229).
Step 2: Globotriaosylceramide <=> Globoside. UDP-N-acetyl-D-galactosamine + Globotriaosylceramide <=> UDP + Globoside (R05962, EC 2.4.1.79). Catalysed by galactosylgalactosylglucosylceramide beta-D-acetylgalactosaminyltransferase: B3GALNT1 (116823590).

[Glycosphingolipid biosynthesis, lacto-series, LacCer => Lc4Cer (module M00070, complete in this genome)]
Step 1: Lactosylceramide <=> Lc3Cer. UDP-N-acetyl-D-glucosamine + Lactosylceramide <=> UDP + Lc3Cer (R05971, EC 2.4.1.206). Catalysed by beta-1,3-N-acetylglucosaminyltransferase 5: B3GNT5 (116838564).
Step 2: Lc3Cer <=> Lc4Cer. UDP-D-galactose + Lc3Cer <=> UDP + Lc4Cer (R06006, EC 2.4.1.86). Catalysed by beta-1,3-galactosyltransferase 5: B3GALT5 (116830967); beta-1,3-galactosyltransferase 1: B3GALT1 (116819315); beta-1,3-galactosyltransferase 2: 116824836, 116831215, 116831220.

[Glycogen degradation, glycogen => glucose-6P (module M00855, complete in this genome)]
Step 1: Starch <=> D-Glucose 1-phosphate. Starch + Orthophosphate <=> Amylose + D-Glucose 1-phosphate (R02111, EC 2.4.1.1). Catalysed by glycogen phosphorylase: PYGB (116819107), PYGL (116821979), PYGM (116835389); glycogen debranching enzyme: AGL (116839209).
Step 2: D-Glucose 1-phosphate <=> D-Glucose 6-phosphate (R08639, EC 5.4.2.2). Catalysed by phosphoglucomutase: PGM1 (116833781).

[GDP-L-Fuc biosynthesis, GDP-Man => GDP-L-Fuc (module M01016, complete in this genome)]
Step 1: GDP-mannose <=> GDP-4-dehydro-6-deoxy-D-mannose. GDP-mannose <=> GDP-4-dehydro-6-deoxy-D-mannose + H2O (R00888, EC 4.2.1.47). Catalysed by GDPmannose 4,6-dehydratase: GMDS (116832028).
Step 2: GDP-4-dehydro-6-deoxy-D-mannose <=> GDP-L-fucose. GDP-L-fucose + NADP+ <=> GDP-4-dehydro-6-deoxy-D-mannose + NADPH + H+ (R05692, EC 1.1.1.271). Catalysed by GDP-L-fucose synthase: GFUS (116825678).

[GDP-L-Fuc biosynthesis, L-Fuc => GDP-L-Fuc (module M01001, complete in this genome)]
Step 1: L-Fucose <=> L-Fucose 1-phosphate. ATP + L-Fucose <=> ADP + L-Fucose 1-phosphate (R03161, EC 2.7.1.52). Catalysed by fucokinase: FCSK (116833719).
Step 2: L-Fucose 1-phosphate <=> GDP-L-fucose. GTP + L-Fucose 1-phosphate <=> Diphosphate + GDP-L-fucose (R01951, EC 2.7.7.30). Catalysed by fucose-1-phosphate guanylyltransferase: FPGT (116825845).

[Bile acid biosynthesis, cholesterol => cholate/chenodeoxycholate (module M00104, partly present)]
Step 1: Cholesterol <=> 7alpha-Hydroxycholesterol. Cholesterol + Oxygen + [Reduced NADPH---hemoprotein reductase] <=> 7alpha-Hydroxycholesterol + [Oxidized NADPH---hemoprotein reductase] + H2O (R01463, EC 1.14.14.23). Catalysed by cholesterol 7alpha-monooxygenase: CYP7A1 (116837635).
Step 2: 7alpha-Hydroxycholesterol <=> 7alpha-Hydroxycholest-4-en-3-one. 7alpha-Hydroxycholesterol + NAD+ <=> 7alpha-Hydroxycholest-4-en-3-one + NADH + H+ (R04263, EC 1.1.1.181). Catalysed by cholest-5-ene-3beta,7alpha-diol 3beta-dehydrogenase: HSD3B7 (116815503), 116825890.
Step 3: 7alpha-Hydroxycholest-4-en-3-one <=> 4-Cholesten-7alpha,12alpha-diol-3-one. 7alpha-Hydroxycholest-4-en-3-one + [Reduced NADPH---hemoprotein reductase] + Oxygen <=> 4-Cholesten-7alpha,12alpha-diol-3-one + [Oxidized NADPH---hemoprotein reductase] + H2O (R04826, EC 1.14.14.139). Catalysed by sterol 12-alpha-hydroxylase: CYP8B1 (116819555).
Step 4: 4-Cholesten-7alpha,12alpha-diol-3-one <=> 7alpha,12alpha-Dihydroxy-5beta-cholestan-3-one. 7alpha,12alpha-Dihydroxy-5beta-cholestan-3-one + NADP+ <=> 4-Cholesten-7alpha,12alpha-diol-3-one + NADPH + H+ (R04823, EC 1.3.1.3). Catalysed by 3-oxo-5-beta-steroid 4-dehydrogenase: AKR1D1 (116825721).
Step 5: 7alpha,12alpha-Dihydroxy-5beta-cholestan-3-one <=> 3alpha,7alpha,12alpha-Trihydroxy-5beta-cholestane. Reaction R04824 or R04825. No gene is listed for this step.
Step 6: 3alpha,7alpha,12alpha-Trihydroxy-5beta-cholestane <=> 3alpha,7alpha,12alpha,26-Tetrahydroxy-5beta-cholestane. 3alpha,7alpha,12alpha-Trihydroxy-5beta-cholestane + Oxygen + 2 H+ + 2 Reduced adrenal ferredoxin <=> 3alpha,7alpha,12alpha,26-Tetrahydroxy-5beta-cholestane + H2O + 2 Oxidized adrenal ferredoxin (R04807, EC 1.14.15.15). Catalysed by cholestanetriol 26-monooxygenase: CYP27A1 (116832589).
Step 7: 3alpha,7alpha,12alpha,26-Tetrahydroxy-5beta-cholestane <=> 3alpha,7alpha,12alpha-Trihydroxy-5beta-cholestan-26-al (R08759, EC 1.14.15.15). Catalysed by cholestanetriol 26-monooxygenase: CYP27A1.
Step 8: 3alpha,7alpha,12alpha-Trihydroxy-5beta-cholestan-26-al <=> 3alpha,7alpha,12alpha-Trihydroxy-5beta-cholestanoate. 3alpha,7alpha,12alpha-Trihydroxy-5beta-cholestan-26-al + Oxygen + 2 H+ + 2 Reduced adrenal ferredoxin <=> 3alpha,7alpha,12alpha-Trihydroxy-5beta-cholestanoate + H2O + 2 Oxidized adrenal ferredoxin (R08761, EC 1.14.15.15). Catalysed by cholestanetriol 26-monooxygenase: CYP27A1.
Step 9: 3alpha,7alpha,12alpha-Trihydroxy-5beta-cholestanoate <=> (25R)-3alpha,7alpha,12alpha-Trihydroxy-5beta-cholestan-26-oyl-CoA. Reaction R08733. No gene is listed for this step.
Step 10: (25R)-3alpha,7alpha,12alpha-Trihydroxy-5beta-cholestan-26-oyl-CoA <=> (25S)-3alpha,7alpha,12alpha-Trihydroxy-5beta-cholestan-26-oyl-CoA (R08734, EC 5.1.99.4). Catalysed by alpha-methylacyl-CoA racemase: AMACR (116815127).
Step 11: (25S)-3alpha,7alpha,12alpha-Trihydroxy-5beta-cholestan-26-oyl-CoA <=> (24E)-3alpha,7alpha,12alpha-Trihydroxy-5beta-cholest-24-enoyl-CoA. Reaction R08735 (ACOX2), as in step 1 of module M00862.
Step 12: (24E)-3alpha,7alpha,12alpha-Trihydroxy-5beta-cholest-24-enoyl-CoA <=> (24R,25R)-3alpha,7alpha,12alpha,24-Tetrahydroxy-5beta-cholestanoyl-CoA. Reaction R04813 (HSD17B4), as in step 2 of module M00862.
Step 13: (24R,25R)-3alpha,7alpha,12alpha,24-Tetrahydroxy-5beta-cholestanoyl-CoA <=> 3alpha,7alpha,12alpha-Trihydroxy-5beta-24-oxocholestanoyl-CoA. Reaction R04812 (HSD17B4), as in step 3 of module M00862.
Step 14: 3alpha,7alpha,12alpha-Trihydroxy-5beta-24-oxocholestanoyl-CoA <=> Choloyl-CoA. Reaction R03719 (SCP2), as in step 4 of module M00862.
Step 15: Choloyl-CoA <=> Cholic acid. Choloyl-CoA + H2O <=> Cholic acid + CoA (R07296, EC 3.1.2.27). Catalysed by bile acid-CoA:amino acid N-acyltransferase: BAAT (116825950); acyl-CoA thioesterase 8: ACOT8 (116831197).
Step 16: From the product of step 2: 7alpha-Hydroxycholest-4-en-3-one <=> 7alpha-Hydroxy-5beta-cholestan-3-one. 7alpha-Hydroxy-5beta-cholestan-3-one + NADP+ <=> 7alpha-Hydroxycholest-4-en-3-one + NADPH + H+ (R04817, EC 1.3.1.3). Catalysed by 3-oxo-5-beta-steroid 4-dehydrogenase: AKR1D1.
Step 17: 7alpha-Hydroxy-5beta-cholestan-3-one <=> 3alpha,7alpha-Dihydroxy-5beta-cholestane. Reaction R04818 or R04819. No gene is listed for this step.
Step 18: 3alpha,7alpha-Dihydroxy-5beta-cholestane <=> 3alpha,7alpha,26-Trihydroxy-5beta-cholestane. 3alpha,7alpha-Dihydroxy-5beta-cholestane + Oxygen + 2 H+ + 2 Reduced adrenal ferredoxin <=> 3alpha,7alpha,26-Trihydroxy-5beta-cholestane + H2O + 2 Oxidized adrenal ferredoxin (R04806, EC 1.14.15.15). Catalysed by cholestanetriol 26-monooxygenase: CYP27A1.
Step 19: 3alpha,7alpha,26-Trihydroxy-5beta-cholestane <=> 3alpha,7alpha-Dihydroxy-5beta-cholestan-26-al (R08758, EC 1.14.15.15). Catalysed by cholestanetriol 26-monooxygenase: CYP27A1.
Step 20: 3alpha,7alpha-Dihydroxy-5beta-cholestan-26-al <=> 3alpha,7alpha-Dihydroxy-5beta-cholestanate. 3alpha,7alpha-Dihydroxy-5beta-cholestan-26-al + Oxygen + 2 H+ + 2 Reduced adrenal ferredoxin <=> 3alpha,7alpha-Dihydroxy-5beta-cholestanate + H2O + 2 Oxidized adrenal ferredoxin (R08760, EC 1.14.15.15). Catalysed by cholestanetriol 26-monooxygenase: CYP27A1.
Step 21: 3alpha,7alpha-Dihydroxy-5beta-cholestanate <=> (25R)-3alpha,7alpha-Dihydroxy-5beta-cholestanoyl-CoA. Reaction R08738. No gene is listed for this step.
Step 22: (25R)-3alpha,7alpha-Dihydroxy-5beta-cholestanoyl-CoA <=> (25S)-3alpha,7alpha-Dihydroxy-5beta-cholestanoyl-CoA (R08739, EC 5.1.99.4). Catalysed by alpha-methylacyl-CoA racemase: AMACR.
Step 23: (25S)-3alpha,7alpha-Dihydroxy-5beta-cholestanoyl-CoA <=> (24E)-3alpha,7alpha-Dihydroxy-5beta-cholest-24-enoyl-CoA. Reaction R08740 (ACOX2), as in step 5 of module M00862.
Step 24: (24E)-3alpha,7alpha-Dihydroxy-5beta-cholest-24-enoyl-CoA <=> (24R,25R)-3alpha,7alpha,24-Trihydroxy-5beta-cholestanoyl-CoA. Reaction R04809 (HSD17B4), as in step 6 of module M00862.
Step 25: (24R,25R)-3alpha,7alpha,24-Trihydroxy-5beta-cholestanoyl-CoA <=> 3alpha,7alpha-Dihydroxy-5beta-24-oxocholestanoyl-CoA. Reaction R04810 (HSD17B4), as in step 7 of module M00862.
Step 26: 3alpha,7alpha-Dihydroxy-5beta-24-oxocholestanoyl-CoA <=> Chenodeoxycholoyl-CoA. Reaction R04811 (SCP2), as in step 8 of module M00862.
Step 27: Chenodeoxycholoyl-CoA <=> Chenodeoxycholate. Chenodeoxycholate + CoA <=> Chenodeoxycholoyl-CoA + H2O (R03974, EC 3.1.2.27). Catalysed by bile acid-CoA:amino acid N-acyltransferase: BAAT; acyl-CoA thioesterase 8: ACOT8.

[Photorespiration (module M00532, partly present)]
Step 1: D-Ribulose 1,5-bisphosphate <=> 2-Phosphoglycolate + 3-Phospho-D-glycerate. Reaction R03140. No gene is listed for this step.
Step 2: 2-Phosphoglycolate <=> Glycolate. 2-Phosphoglycolate + H2O <=> Glycolate + Orthophosphate (R01334, EC 3.1.3.18). Catalysed by phosphoglycolate phosphatase: PGP (116823680).
Step 3: Glycolate + Oxygen <=> Glyoxylate + Hydrogen peroxide (R00475, EC 1.1.3.15). Catalysed by (S)-2-hydroxy-acid oxidase: HAO2 (116817819), HAO1 (116824792).
Step 4: Hydrogen peroxide => Oxygen. 2 Hydrogen peroxide <=> Oxygen + 2 H2O (R00009, EC 1.11.1.6). Catalysed by catalase: CAT (116819161).
Step 5: From the product of step 3: Glyoxylate + L-Glutamate <=> 2-Oxoglutarate + Glycine. Glycine + 2-Oxoglutarate <=> Glyoxylate + L-Glutamate (R00372, EC 2.6.1.44). Catalysed by alanine-glyoxylate transaminase / (R)-3-amino-2-methylpropionate-pyruvate transaminase: AGXT2 (116833368); alanine-glyoxylate transaminase / serine-glyoxylate transaminase / serine-pyruvate transaminase: AGXT (116817093).
Alternative to step 5: Glyoxylate <=> Glycine. L-Alanine + Glyoxylate <=> Pyruvate + Glycine (R00369, EC 2.6.1.44). Catalysed by alanine-glyoxylate transaminase / (R)-3-amino-2-methylpropionate-pyruvate transaminase: AGXT2; alanine-glyoxylate transaminase / serine-glyoxylate transaminase / serine-pyruvate transaminase: AGXT.
Step 6: Glycine <=> L-Serine. Reaction R00945 (SHMT1, SHMT2), as in step 1 of module M00141.
Step 7: L-Serine + Glyoxylate <=> Hydroxypyruvate + Glycine (R00588, EC 2.6.1.45). Catalysed by alanine-glyoxylate transaminase / serine-glyoxylate transaminase / serine-pyruvate transaminase: AGXT.
Step 8: Hydroxypyruvate <=> D-Glycerate. D-Glycerate + NAD+ <=> Hydroxypyruvate + NADH + H+ (R01388, EC 1.1.1.81). Catalysed by glyoxylate/hydroxypyruvate reductase: 116823820, 116823861. Alternatively: D-Glycerate + NADP+ <=> Hydroxypyruvate + NADPH + H+ (R01392, EC 1.1.1.79, 1.1.1.81). Catalysed by glyoxylate/hydroxypyruvate reductase: 116823820, 116823861.
Step 9: D-Glycerate <=> 3-Phospho-D-glycerate. Reaction R01514. No gene is listed for this step.
Step 10: From the product of step 7: Glycine <=> Ammonia. Reaction R01221 (GLDC, DLD, AMT, GCSH), as in step 4 of module M00621.

[Tetrahydrofolate biosynthesis, GTP => THF (module M00126, partly present)]
Step 1: GTP <=> Formamidopyrimidine nucleoside triphosphate. Reaction R00428 (GCH1, 116825568), as in step 1 of module M00842.
Step 2: Formamidopyrimidine nucleoside triphosphate <=> 2,5-Diaminopyrimidine nucleoside triphosphate. Reaction R05046 (GCH1, 116825568), as in step 2 of module M00842.
Step 3: 2,5-Diaminopyrimidine nucleoside triphosphate <=> 2,5-Diamino-6-(5'-triphosphoryl-3',4'-trihydroxy-2'-oxopentyl)-amino-4-oxopyrimidine. Reaction R05048 (GCH1, 116825568), as in step 3 of module M00842.
Step 4: 2,5-Diamino-6-(5'-triphosphoryl-3',4'-trihydroxy-2'-oxopentyl)-amino-4-oxopyrimidine <=> 7,8-Dihydroneopterin 3'-triphosphate. Reaction R04639 (GCH1, 116825568), as in step 4 of module M00842.
Step 5: 7,8-Dihydroneopterin 3'-triphosphate <=> Dihydroneopterin phosphate. Reaction R04638. No gene is listed for this step.
Step 6: Dihydroneopterin phosphate <=> 7,8-Dihydroneopterin. Reaction R04621. No gene is listed for this step.
Alternative to steps 5-6: 7,8-Dihydroneopterin 3'-triphosphate <=> 7,8-Dihydroneopterin. 7,8-Dihydroneopterin 3'-triphosphate + 3 H2O <=> 7,8-Dihydroneopterin + 3 Orthophosphate (R04620, EC 3.1.3.1). Catalysed by alkaline phosphatase: ALPL (116826887), 116838542, 116838584.
Step 7: 7,8-Dihydroneopterin <=> 6-(Hydroxymethyl)-7,8-dihydropterin. Reaction R03504. No gene is listed for this step.
Step 8: 6-(Hydroxymethyl)-7,8-dihydropterin <=> 6-Hydroxymethyl-7,8-dihydropterin diphosphate. Reaction R03503. No gene is listed for this step.
Step 9: From the product of step 7: 6-(Hydroxymethyl)-7,8-dihydropterin <=> Dihydropteroate. Reaction R03066. No gene is listed for this step.
Step 10: From the product of step 8: 6-Hydroxymethyl-7,8-dihydropterin diphosphate <=> Dihydropteroate. Reaction R03067. No gene is listed for this step.
Step 11: Dihydropteroate <=> Dihydrofolate. ATP + Dihydropteroate + L-Glutamate <=> ADP + Orthophosphate + Dihydrofolate (R02237, EC 6.3.2.17). Catalysed by folylpolyglutamate synthase: FPGS (116835111).
Step 12: Dihydrofolate <=> Tetrahydrofolate. Tetrahydrofolate + NAD+ <=> Dihydrofolate + NADH + H+ (R00936, EC 1.5.1.3). Catalysed by dihydrofolate reductase: DHFR (116832833). Alternatively: Tetrahydrofolate + NADP+ <=> Dihydrofolate + NADPH + H+ (R00939, EC 1.5.1.3). Catalysed by dihydrofolate reductase: DHFR.

[De novo pyrimidine biosynthesis, glutamine (+ PRPP) => UMP (module M00051, partly present)]
Step 1: L-Glutamine <=> Carbamoyl phosphate. 2 ATP + L-Glutamine + HCO3- + H2O <=> 2 ADP + Orthophosphate + L-Glutamate + Carbamoyl phosphate (R00575, EC 6.3.5.5). Catalysed by carbamoyl-phosphate synthase / aspartate carbamoyltransferase / dihydroorotase: CAD (116827143).
Step 2: Carbamoyl phosphate <=> N-Carbamoyl-L-aspartate. Carbamoyl phosphate + L-Aspartate <=> Orthophosphate + N-Carbamoyl-L-aspartate (R01397, EC 2.1.3.2). Catalysed by carbamoyl-phosphate synthase / aspartate carbamoyltransferase / dihydroorotase: CAD.
Step 3: N-Carbamoyl-L-aspartate <=> (S)-Dihydroorotate. (S)-Dihydroorotate + H2O <=> N-Carbamoyl-L-aspartate (R01993, EC 3.5.2.3). Catalysed by carbamoyl-phosphate synthase / aspartate carbamoyltransferase / dihydroorotase: CAD.
Step 4: (S)-Dihydroorotate <=> Orotate. (S)-Dihydroorotate + Quinone <=> Orotate + Hydroquinone (R01868, EC 1.3.5.2). Catalysed by dihydroorotate dehydrogenase: DHODH (116838688).
Step 5: Orotate + 5-Phospho-alpha-D-ribose 1-diphosphate <=> Orotidine 5'-phosphate. Orotidine 5'-phosphate + Diphosphate <=> Orotate + 5-Phospho-alpha-D-ribose 1-diphosphate (R01870, EC 2.4.2.10). Catalysed by uridine monophosphate synthetase: UMPS (116833202).
Step 6: Orotidine 5'-phosphate <=> UMP. Orotidine 5'-phosphate <=> UMP + CO2 (R00965, EC 4.1.1.23). Catalysed by uridine monophosphate synthetase: UMPS.

[Malonate semialdehyde pathway, propanoyl-CoA => acetyl-CoA (module M00013, partly present)]
Step 1: Propanoyl-CoA <=> Propenoyl-CoA. Electron-transferring flavoprotein + Propanoyl-CoA <=> Reduced electron-transferring flavoprotein + Propenoyl-CoA (R04432, EC 1.3.8.1). Catalysed by butyryl-CoA dehydrogenase: ACADS. Alternatively: Propanoyl-CoA + Oxygen <=> Propenoyl-CoA + Hydrogen peroxide (R12356, EC 1.3.3.6). Catalysed by acyl-CoA oxidase: ACOX3, ACOX1.
